Organism: Bos taurus
Category: Metabolic
Propagated by homology from PW019824

## Description
A triglyceride (TG, triacylglycerol, TAG, or triacylglyceride) is an ester derived from glycerol and three fatty acids. Triglycerides are the main constituents of body fat in humans and other animals, as well as vegetable fat. They are also present in the blood to enable the bidirectional transference of adipose fat and blood glucose from the liver, and are a major component of human skin oils. (Wikipedia) De novo biosynthesis of triglycerides is also known as the phosphatidic acid pathway, and it is mainly associated with the liver and adipose tissue. All membrane-localized enzymes are coloured dark green in the image. First, dihydroxyacetone phosphate (or glycerone phosphate) from glycolysis is used by the cytosolic enzyme glycerol-3-phosphate dehydrogenase [NAD(+)] to synthesize sn-glycerol 3-phosphate. Second, the mitochondrial outer membrane enzyme glycerol-3-phosphate acyltransferase esterifies an acyl-group to the sn-1 position of sn-glycerol 3-phosphate to form 1-acyl-sn-glycerol 3-phosphate (lysophosphatidic acid or LPA). The next three steps are localized to the endoplasmic reticulum membrane. The enzyme 1-acyl-sn-glycerol-3-phosphate acyltransferase converts LPA into phosphatidic acid (1,2-diacyl-sn-glycerol 3-phosphate) by esterifying an acyl-group to the sn-2 position of the glycerol backbone. Next, magnesium-dependent phosphatidate phosphatase catalyzes the conversion of phosphatidic acid into diacylglycerol. Last, the enzyme diacylglycerol O-acyltransferase synthesizes triacylglycerol from diacylglycerol and a fatty acyl-CoA.

## Reactions among these elements
1. Dihydroxyacetone phosphate + NADH => Glycerol 3-phosphate + NAD; catalyst: Glycerol-3-phosphate dehydrogenase [NAD(+)], cytoplasmic (GPD1)
2. Eicosanoyl-CoA + Glycerol 3-phosphate => Coenzyme A + LysoPA(20:0/0:0); catalyst: Glycerol-3-phosphate acyltransferase (GNPAT)
3. LysoPA(20:0/0:0) + Stearoyl-CoA => Coenzyme A + PA(20:0/18:0); catalyst: 1-Acyl-sn-glycerol-3-phosphate acyltransferase (AGPAT1)
4. PA(20:0/18:0) + Water => DG(20:0/18:0/0:0) + Phosphate; catalyst: Phosphatidate phosphatase
5. DG(20:0/18:0/0:0) + α-Linolenoyl-CoA => TG(20:0/18:0/18:3(9Z,12Z,15Z)) + Coenzyme A; catalyst: Diacylglycerol O-acyltransferase

## Proteins
Glycerol-3-phosphate dehydrogenase [NAD(+)], cytoplasmic (GPD1, Q5EA88)

## Metabolites
Coenzyme A; DG(20:0/18:0/0:0); Dihydroxyacetone phosphate; Eicosanoyl-CoA; Glycerol 3-phosphate; Hydrogen Ion; LysoPA(20:0/0:0); NAD; NADH; PA(20:0/18:0); Phosphate; Stearoyl-CoA; TG(20:0/18:0/18:3(9Z,12Z,15Z)); Water; α-Linolenoyl-CoA

Pathway: De Novo Triacylglycerol Biosynthesis TG(20:0/18:0/18:3(9Z,12Z,15Z)) (PW154303)